Aminobenzoate degradation in Helicobacter pylori oki898
Subsystem of 1382927.3 (emmamglass/Bacterial_Pathogens_GENRE_Database), a genome-scale metabolic model of Helicobacter pylori oki898. It holds 4 reactions and 5 genes.
The model file names no subsystems; reactions are grouped by the subsystem or pathway that their identifiers have in BiGG, VMH, KEGG or MetaCyc, so a group may be only a fragment of its pathway.
Identifiers like hpyc:HPOKI112_07480 are KEGG genes, often of other species, which seem to stand in for this genome's matching genes.

- 4-Hydroxybenzoate + H+ -> Phenol + CO2 in the cytosol. 4-Hydroxybenzoate Carboxy-Lyase (Phenol-Forming) (EC 4.1.1.61), encoded by hpyc:HPOKI112_07480.
- Benzamide + H2O -> Benzoate + NH3 in the cytosol. Acylamide aminohydrolase (EC 3.5.1.4), encoded by hpyc:HPOKI112_01760 or vei:Veis_0353.
- Vanillin + H2O + NAD <-> Vanillate + NADH + 2 H+ in the cytosol. vanillin:NAD oxidoreductase (EC 1.2.1.67), encoded by phr:C6569_00880.
- Benzoyl phosphate + H2O -> Phosphate + H+ + Benzoate in the cytosol. Benzoyl phosphate phosphohydrolase (EC 3.6.1.7), encoded by kol:Kole_0583.

Genes: hpyc:HPOKI112_07480, hpyc:HPOKI112_01760, vei:Veis_0353, phr:C6569_00880, kol:Kole_0583